Sulfur metabolism in Oligotropha carboxidovorans (strain OM4)
Subsystem of Path2Models BMID000000142538, a genome-scale metabolic model of Oligotropha carboxidovorans (strain OM4). It holds 12 reactions and 11 genes.
The model assigns no subsystems; reactions are grouped by the KEGG pathway of their KEGG reaction, so a group may be only a fragment of its pathway. Arrows are two-way because the pipeline did not curate directions.

1. O3-acetyl-L-serine:hydrogen-sulfide 2-amino-2-carboxyethyltransferase, EC 2.5.1.47, 2.5.1.49, 2.5.1.65, 4.2.99.8
   acetate + L-cysteine zwitterion <-> O-acetyl-L-serine zwitterion + hydrogen sulfide  (intracellular)
   Genes: OCA4_c18050 or OCA4_c19650
   KEGG R00897

2. acetyl-CoA:L-serine O-acetyltransferase, EC 2.3.1.30
   CoA + O-acetyl-L-serine zwitterion <-> acetyl-CoA(4-) + L-serine  (intracellular)
   Genes: OCA4_c24720
   KEGG R00586

3. O4-succinyl-L-homoserine:hydrogen sulfide S-(3-amino-3-carboxypropyl)transferase, EC 2.5.1.-, 2.5.1.48, 4.2.99.9
   O-succinyl-L-homoserinate(1-) + hydrogen sulfide <-> homocysteine zwitterion + succinate(2-)  (intracellular)
   Genes: OCA4_c32350
   KEGG R01288

4. hydrogen-sulfide:NADP+ oxidoreductase, EC 1.8.1.2, 1.8.2.2
   3 H2O + 3 NADP(+) + hydrogen sulfide <-> 3 H(+) + 3 NADPH + HSO(3)(-)  (intracellular)
   Genes: OCA4_c30200 or OCA4_c33430 or OCA4_c33440
   KEGG R00858

5. adenosine 3',5'-bisphosphate,sulfite:oxidized-thioredoxin oxidoreductase (3'-phosphoadenosine-5'-phosphosulfate -forming), EC 1.8.4.8
   H(+) + thioredoxin disulfide + adenosine 3',5'-bisphosphate + HSO(3)(-) <-> thioredoxin + 3'-phosphoadenosine-5'-phosphosulfate  (intracellular)
   Genes: OCA4_c07330
   KEGG R02021

6. ATP:adenylylsulfate 3'-phosphotransferase, EC 2.7.1.25
   H(+) + 3'-phosphoadenosine-5'-phosphosulfate + ADP <-> adenosine 5'-phosphosulfate + ATP  (intracellular)
   Genes: OCA4_c07290 or OCA4_c09810
   KEGG R00509

7. ATP:sulfate adenylyltransferase, EC 2.7.7.4
   H(+) + ATP + sulfate <-> diphosphate(3-) + adenosine 5'-phosphosulfate  (intracellular)
   Genes: OCA4_c07290 or OCA4_c07300
   KEGG R00529

8. 3'-Phospho-5'-adenylyl sulfate 3'-phosphohydrolase, EC 3.1.3.7
   H2O + 3'-phosphoadenosine-5'-phosphosulfate <-> adenosine 5'-phosphosulfate + phosphate  (intracellular)
   Genes: OCA4_c09810 or OCA4_c07290
   KEGG R00508

9. ADP:sulfate adenylyltransferase, EC 2.7.7.5
   H(+) + sulfate + ADP <-> adenosine 5'-phosphosulfate + phosphate  (intracellular)
   Genes: OCA4_c07290 or OCA4_c07300
   KEGG R00530

10. Adenylylsulfate sulfohydrolase, EC 3.6.2.1
   H2O + adenosine 5'-phosphosulfate <-> 2 H(+) + AMP + sulfate  (intracellular)
   Genes: OCA4_c07290 or OCA4_c07300
   KEGG R00531

11. Hydrogen-sulfide:ferredoxin oxidoreductase, EC 1.8.7.1
   8 H(+) + 3 reduced ferredoxin + HSO(3)(-) <-> 3 oxidized ferredoxin + 3 H2O + hydrogen sulfide  (intracellular)
   Genes: OCA4_c30200 or OCA4_c33430 or OCA4_c33440
   KEGG R00859

12. hydrogen-sulfide:acceptor oxidoreductase, EC 1.8.99.1
   3 H2O + hydrogen sulfide + an oxidized electron acceptor <-> 6 H(+) + AH2 + HSO(3)(-)  (intracellular)
   Genes: OCA4_c30200 or OCA4_c33430 or OCA4_c33440
   KEGG R00861